One subsystem of S46_minglc_871_04-11-2021 (andreas-wagner-uzh/community-assembly-2022), a genome-scale metabolic model of an organism or community that the file does not name: 4 reactions.
The model file names no subsystems; reactions are grouped by the subsystem or pathway that their identifiers have in BiGG, VMH, KEGG or MetaCyc, so a group may be only a fragment of its pathway.

reaction | equation | compartment | EC | gene rule | PMID
2-phenylacetamide hydro-lyase (nitrile-forming) | H2O + Benzyl cyanide => 2-Phenylacetamide | cytosol | - | - | -
rxn03750 | NADH + O2 + H+ + 2-Hydroxyphenylacetate => H2O + NAD + Homogentisate | cytosol | - | - | -
rxn03798 | Acetate + Lactoyl-CoA => Acetyl-CoA + lac-L | cytosol | - | - | -
3-hydroxyphenylacetate,NADPH:oxygen oxidoreductase (6-hydroxylating) | NADPH + O2 + H+ + 3-Hydroxyphenylacetate => H2O + NADP + Homogentisate | cytosol | - | - | -

Subsystem: Styrene degradation